One subsystem of Path2Models BMID000000142602, a genome-scale metabolic model of Pantoea ananatis PA13: 22 reactions and 20 genes.
The model assigns no subsystems; reactions are grouped by the KEGG pathway of their KEGG reaction, so a group may be only a fragment of its pathway. Arrows are two-way because the pipeline did not curate directions.

reaction | equation | compartment | EC | gene rule | PMID
Bilirubin beta-diglucuronide glucuronosohydrolase | bis(beta-glucosyluronate)bilirubin + 2 H2O + 3 AH2 <-> 2 D-glucopyranuronate + 3 an oxidized electron acceptor + D-Urobilinogen | intracellular | 1.-.-.-, 3.2.1.31 | uidA [PAGR_g2524] | -
protoheme IX farnesyltransferase | H2O + heme b + Farnesyl diphosphate <-> diphosphate(3-) + ferroheme o | intracellular | 2.5.1.- | cyoE [PAGR_g3219] | -
L-glutamate:tRNA(Glu) ligase (AMP-forming) | ATP + L-glutamate + tRNA(Glu) <-> diphosphate(3-) + AMP + L-glutamyl-tRNA(Glu) | intracellular | 6.1.1.17, 6.1.1.24 | gltX [PAGR_g1271] | -
L-glutamate-semialdehyde: NADP+ oxidoreductase(L-glutamyl-tRNA(Glu)-forming) | H(+) + NADPH + L-glutamyl-tRNA(Glu) <-> (S)-4-amino-5-oxopentanoic acid zwitterion + NADP(+) + tRNA(Glu) | intracellular | 1.2.1.70 | hemA [PAGR_g2466] | -
(S)-4-Amino-5-oxopentanoate 4,5-aminomutase | 5-aminolevulinate <-> (S)-4-amino-5-oxopentanoic acid zwitterion | intracellular | 5.4.3.8 | hemL [PAGR_g3419] | -
protoheme ferro-lyase (protoporphyrin-forming) | 2 H(+) + heme b <-> Fe(2+) + Protoporphyrin | intracellular | 4.99.1.1 | hemH [PAGR_g1711] | -
Fe(II):oxygen oxidoreductase | 4 H(+) + 4 Fe(2+) + dioxygen <-> 4 Fe(3+) + 2 H2O | intracellular | 1.16.3.1 | ftnA [PAGR_g0772] | -
S-Adenosyl-L-methionine:uroporphyrin-III C-methyltransferase | H(+) + 2 H(+) + siroheme <-> Fe(2+) + sirohydrochlorin | intracellular | 4.99.1.4 | cysG [PAGR_g0981] | -
S-Adenosyl-L-methionine:uroporphyrin-III C-methyltransferase | H(+) + NADH(2-) + sirohydrochlorin <-> NAD(+) + dihydrosirohydrochlorin | intracellular | 1.3.1.76, 2.1.1.107 | cysG [PAGR_g0981] | -
S-adenosyl-L-methionine:uroporphyrin-III C-methyltransferase | H(+) + 2 S-adenosyl-L-homocysteine + dihydrosirohydrochlorin <-> 2 S-adenosyl-L-methionine + uroporphyrinogen III(8-) | intracellular | 2.1.1.107 | cysG [PAGR_g0981] or cobA [PAGR_g2443] or hemX [PAGR_g4118] | -
coproporphyrinogen-III:S-adenosyl-L-methionine oxidoreductase(decarboxylating) | 2 CO(2) + 2 5'-deoxyadenosine + protoporphyrinogen(2-) + 2 L-methionine zwitterion <-> 2 S-adenosyl-L-methionine + coproporphyrinogen III(4-) | intracellular | 1.3.99.22 | hemN [PAGR_g0097] or hemW [PAGR_g0859] or hemF [PAGR_g1247] | -
Coproporphyrinogen:oxygen oxidoreductase(decarboxylating) | 2 H(+) + dioxygen + coproporphyrinogen III(4-) <-> 2 CO(2) + 2 H2O + protoporphyrinogen(2-) | intracellular | 1.3.3.3 | hemF [PAGR_g1247] or hemN [PAGR_g0097] or hemW [PAGR_g0859] | -
Uroporphyrinogen-III carboxy-lyase | 4 H(+) + uroporphyrinogen III(8-) <-> 4 CO(2) + coproporphyrinogen III(4-) | intracellular | 4.1.1.37 | hemE [PAGR_g4054] | -
Uroporphyrinogen I carboxy-lyase | 4 H(+) + uroporphyrinogen I <-> 4 CO(2) + coproporphyrinogen I | intracellular | 4.1.1.37 | hemE [PAGR_g4054] | -
protoporphyrinogen IX:menaquinone oxidoreductase | Protoporphyrin + 3 Menaquinol <-> protoporphyrinogen(2-) + 3 Menaquinone | intracellular | 1.3.5.3 | hemG [PAGR_g4073] | -
protoporphyrinogen-IX:oxygen oxidoreductase | 3 hydrogen peroxide + Protoporphyrin <-> protoporphyrinogen(2-) + 3 dioxygen | intracellular | 1.3.3.4 | hemG [PAGR_g4073] | -
Hydroxymethylbilane hydro-lyase(cyclizing) | H2O + uroporphyrinogen III(8-) <-> preuroporphyrinogen(8-) | intracellular | 4.2.1.75 | hemD [PAGR_g4117] | -
porphobilinogen:(4-[2-carboxyethyl]-3-[carboxymethyl]pyrrol-2-yl)methyltransferase (hydrolysing) | H2O + 4 porphobilinogen(1-) <-> 4 NH4(+) + preuroporphyrinogen(8-) | intracellular | 2.5.1.61, 4.2.1.24, 4.3.1.8 | hemC [PAGR_g4116] | -
NADH:cob(III)alamine oxidoreductase | H(+) + 2 H2O + NAD(+) + 2 cob(II)alamin <-> 2 H(+) + NADH(2-) + 2 hydroxocobalamin | intracellular | 1.16.1.3 | fre [PAGR_g4079] | -
5-aminolevulinate hydro-lyase (adding 5-aminolevulinate and cyclizing; porphobilinogen-forming) | H(+) + 2 H2O + porphobilinogen(1-) <-> 2 5-aminolevulinate | intracellular | 4.2.1.24 | hemB [PAGR_g0284] | -
ATP:cob(I)yrinic acid-a,c-diamide Cobeta-adenosyltransferase | H(+) + ATP + Cob(I)yrinate a,c diamide <-> adenosylcob(III)yrinate a,c-diamide + triphosphate(4-) | intracellular | 2.5.1.17 | cobO [PAGR_g2035] | -
ATP:cobinamide Cobeta-adenosyltransferase | H(+) + cob(I)inamide + ATP <-> triphosphate(4-) + adenosylcobinamide | intracellular | 2.5.1.17 | cobO [PAGR_g2035] | -

Subsystem: Porphyrin and chlorophyll metabolism